EMBL GEMs Prevotella dentasini JCM 15908: Butanoate metabolism
Organism: Prevotella dentasini JCM 15908
3 reactions and 2 genes.
The model file names no subsystems; reactions are grouped by the subsystem or pathway that their identifiers have in BiGG, VMH, KEGG or MetaCyc, so a group may be only a fragment of its pathway.

reaction | equation | compartment | EC | gene rule | PMID
BUTKr: Butyrate kinase | ATP + Butyrate (n-C4:0) → ADP + Butanoyl phosphate | cytosol | 2.7.2.7 | WP_025003116.1 | -
PBUTT: Phosphate butyryltransferase | Butanoyl-CoA + Phosphate ⇌ CoA + Butanoyl phosphate | cytosol | 2.3.1.19 | WP_025003115.1 | -
HCO3E: HCO3 equilibration reaction | CO2 + H2O ⇌ H+ + Bicarbonate | cytosol | 4.2.1.1 | none (spontaneous) | -

Genes: WP_025003116.1, WP_025003115.1